Pathway: Two-component system - Mycobacterium sp. JLS
KEGG pathway mjl02020
Organism: Mycobacterium sp. JLS (Prokaryotes > Bacteria > Actinomycetota > Mycobacterium)
The steps and any description are KEGG's general ones. This genome's genes are matched to them by orthology.
Class: Environmental Information Processing > Signal transduction

Interactions and regulation (reference wiring, genes placed by orthology):
Orthophosphate is linked to Mjls_0653 [senX3] (relation type not given).
Mjls_0653 [senX3] activates Mjls_0654 [regX3] by phosphorylation.
Mjls_0654 [regX3] induces expression of Mjls_4902 [pstS] and Mjls_0653 [senX3].
Potassium cation activates Mjls_4607 [kdpD].
Mjls_4607 [kdpD] activates Mjls_4608 [kdpE] by phosphorylation.
Mjls_4608 [kdpE] induces expression of Mjls_4604 [kdpA], Mjls_4605 [kdpB] and Mjls_4606 [kdpC].
Mjls_4680 [mprB] activates Mjls_4681 [mprA] by phosphorylation.
Mjls_4681 [mprA] induces expression of Mjls_4679 [pepD].
CO is linked to Mjls_4356 [devS]/Mjls_1104 [devS] (relation type not given).
Mjls_4356 [devS]/Mjls_1104 [devS] activates Mjls_4357 [devR]/Mjls_1103 [devR] by phosphorylation.
Nitric oxide is linked to Mjls_4356 [devS]/Mjls_1104 [devS] (relation type not given).
Oxygen is linked to Mjls_4831 [prrB]/Mjls_0156 [prrB]/Mjls_3010 [prrB] (relation type not given).
Mjls_4831 [prrB]/Mjls_0156 [prrB]/Mjls_3010 [prrB] activates Mjls_4830 [prrA]/Mjls_0155 [prrA] by phosphorylation.
Mjls_1382 [mtrB] activates Mjls_1381 [mtrA] by phosphorylation.
Mjls_1381 [mtrA] induces expression of Mjls_0001 [dnaA].
Mjls_1938 [glnD] activates Mjls_1937 [glnB].

Genes:
Mjls_0653: histidine kinase [K07768; EC 2.7.13.3]
Mjls_0654: two component transcriptional regulator, winged helix family [K07776]
Mjls_4902: phosphate ABC transporter substrate-binding protein, PhoT family [K02040]
Mjls_0936: peptidase S1 and S6, chymotrypsin/Hap [K04771; EC 3.4.21.107]
Mjls_4006: peptidase S1 and S6, chymotrypsin/Hap [K04771; EC 3.4.21.107]
Mjls_4607: osmosensitive K+ channel signal transduction histidine kinase [K07646; EC 2.7.13.3]
Mjls_4608: two component transcriptional regulator, winged helix family [K07667]
Mjls_4604: potassium-transporting ATPase, A subunit [K01546]
Mjls_4605: K+-transporting ATPase, B subunit [K01547; EC 7.2.2.6]
Mjls_4606: K+ transporting ATPase, KdpC subunit [K01548]
Mjls_3246: protein of unknown function DUF112, transmembrane [K07793]
Mjls_3247: integral membrane protein [K07794]
Mjls_3248: Uncharacterized protein UPF0065 [K07795]
Mjls_0861: Uncharacterized protein UPF0065 [K07795]
Mjls_2467: cytochrome oxidase assembly [K02259; EC 1.17.99.9]
Mjls_4680: integral membrane sensor signal transduction histidine kinase [K07653; EC 2.7.13.3]
Mjls_4681: two component transcriptional regulator, winged helix family [K07669]
Mjls_4679: peptidase S1 and S6, chymotrypsin/Hap [K08372; EC 3.4.21.-]
Mjls_1382: integral membrane sensor signal transduction histidine kinase [K07654; EC 2.7.13.3]
Mjls_1381: two component transcriptional regulator, winged helix family [K07670]
Mjls_0001: chromosomal replication initiator protein DnaA [K02313]
Mjls_4831: integral membrane sensor signal transduction histidine kinase [K07655; EC 2.7.13.3]
Mjls_0156: integral membrane sensor signal transduction histidine kinase [K07655; EC 2.7.13.3]
Mjls_3010: integral membrane sensor signal transduction histidine kinase [K07655; EC 2.7.13.3]
Mjls_4830: two component transcriptional regulator, winged helix family [K07671]
Mjls_0155: two component transcriptional regulator, winged helix family [K07671]
Mjls_4413: D-Ala-D-Ala dipeptidase vanX, Metallo peptidase, MEROPS family M15D [K08641; EC 3.4.13.22]
Mjls_0331: peptidase M15B and M15C, D,D-carboxypeptidase VanY/endolysin [K07260; EC 3.4.17.14]
Mjls_5584: HpcH/HpaI aldolase [K01644; EC 4.1.3.34]
Mjls_4000: Citrate (pro-3S)-lyase [K01644; EC 4.1.3.34]
Mjls_3632: HpcH/HpaI aldolase [K01644; EC 4.1.3.34]
Mjls_3991: Malate dehydrogenase (oxaloacetate-decarboxylating) [K00027; EC 1.1.1.38]
Mjls_1289: respiratory nitrate reductase alpha subunit apoprotein [K00370; EC 1.7.5.1, 1.7.99.-]
Mjls_1288: respiratory nitrate reductase beta subunit [K00371; EC 1.7.5.1, 1.7.99.-]
Mjls_1286: respiratory nitrate reductase, gamma subunit [K00374; EC 1.7.5.1, 1.7.99.-]
Mjls_1287: respiratory nitrate reductase chaperone NarJ [K00373]
Mjls_0580: integral membrane sensor signal transduction histidine kinase [K07675; EC 2.7.13.3]
Mjls_4356: GAF sensor signal transduction histidine kinase [K07682; EC 2.7.13.3]
Mjls_1104: GAF sensor signal transduction histidine kinase [K07682; EC 2.7.13.3]
Mjls_4357: two component transcriptional regulator, LuxR family [K07695]
Mjls_1103: two component transcriptional regulator, LuxR family [K07695]
Mjls_5192: type II secretion system protein E [K02283; EC 7.4.2.8]
Mjls_5191: type II secretion system protein [K12510]
Mjls_1938: metal dependent phosphohydrolase [K00990; EC 2.7.7.59]
Mjls_1937: nitrogen regulatory protein P-II [K04751]
Mjls_0223: glutamine synthetase, catalytic region [K01915; EC 6.3.1.2]
Mjls_2040: Glutamate--ammonia ligase [K01915; EC 6.3.1.2]
Mjls_2784: glutamine synthetase, catalytic region [K01915; EC 6.3.1.2]
Mjls_0501: Glutamate--ammonia ligase [K01915; EC 6.3.1.2]
Mjls_0876: Glutamate--ammonia ligase [K01915; EC 6.3.1.2]
Mjls_5260: Glutamate--ammonia ligase [K01915; EC 6.3.1.2]
Mjls_5723: L-glutamine synthetase [K01915; EC 6.3.1.2]
Mjls_3331: L-glutamine synthetase [K01915; EC 6.3.1.2]
Mjls_3339: L-glutamine synthetase [K01915; EC 6.3.1.2]
Mjls_4705: acetyl-CoA acetyltransferase [K00626; EC 2.3.1.9]
Mjls_4876: acetyl-CoA acetyltransferase [K00626; EC 2.3.1.9]
Mjls_3119: acetyl-CoA acetyltransferase [K00626; EC 2.3.1.9]
Mjls_3235: acetyl-CoA acetyltransferase [K00626; EC 2.3.1.9]
Mjls_3850: acetyl-CoA acetyltransferase [K00626; EC 2.3.1.9]
Mjls_4383: acetyl-CoA acetyltransferase [K00626; EC 2.3.1.9]
Mjls_2819: acetyl-CoA acetyltransferase [K00626; EC 2.3.1.9]
Mjls_1739: acetyl-CoA acetyltransferase [K00626; EC 2.3.1.9]
Mjls_5063: acetyl-CoA acetyltransferase [K00626; EC 2.3.1.9]
Mjls_5075: acetyl-CoA acetyltransferase [K00626; EC 2.3.1.9]
Mjls_5018: acetyl-CoA acyltransferase [K00626; EC 2.3.1.9]
Mjls_0231: 3-ketoacyl-CoA thiolase [K00626; EC 2.3.1.9]
Mjls_4151: Thiolase [K00626; EC 2.3.1.9]
Mjls_1761: Thiolase [K00626; EC 2.3.1.9]
Mjls_4398: sodium:dicarboxylate symporter [K11103]
Mjls_2131: NADH ubiquinone oxidoreductase, 20 kDa subunit [K06282; EC 1.12.99.6]
Mjls_2130: Hydrogen:quinone oxidoreductase [K06281; EC 1.12.99.6]
Mjls_5205: transcriptional regulator, Crp/Fnr family [K10914]
Mjls_2527: cyclic nucleotide-binding protein [K10914]
Mjls_3052: cytochrome bd quinol oxidase subunit 1 apoprotein [K00425; EC 7.1.1.7]
Mjls_3053: cytochrome bd quinol oxidase subunit 2 apoprotein [K00426; EC 7.1.1.7]
Mjls_3358: protein tyrosine phosphatase [K25307; EC 3.1.3.48]
Mjls_0965: protein tyrosine phosphatase [K25307; EC 3.1.3.48]
Mjls_1351: UDP-N-Acetylglucosamine 2-epimerase [K01791; EC 5.1.3.14]
Mjls_5680: Cellulase [K01179; EC 3.2.1.4]
Mjls_0340: anti-sigma-factor antagonist [K20978]
